Cardiolipin Biosynthesis CL(i-12:0/i-13:0/a-13:0/i-19:0)[rac] (SMP0557455)

Organism: Bos taurus
Category: Metabolite Pathway / Metabolic
Propagated by homology from SMP0382194

Description
Cardiolipin (CL) is an important component of the inner mitochondrial membrane where it constitutes about 20% of the total lipid composition. It is essential for the optimal function of numerous enzymes that are involved in mitochondrial energy metabolism (Wikipedia). Cardiolipin biosynthesis occurs mainly in the mitochondria, but there also exists an alternative synthesis route for CDP-diacylglycerol that takes place in the endoplasmic reticulum. This second route may supplement this pathway. All membrane-localized enzymes are coloured dark green in the image. First, dihydroxyacetone phosphate (or glycerone phosphate) from glycolysis is used by the cytosolic enzyme glycerol-3-phosphate dehydrogenase [NAD(+)] to synthesize sn-glycerol 3-phosphate. Second, the mitochondrial outer membrane enzyme glycerol-3-phosphate acyltransferase esterifies an acyl-group to the sn-1 position of sn-glycerol 3-phosphate to form 1-acyl-sn-glycerol 3-phosphate (lysophosphatidic acid or LPA). Third, the enzyme 1-acyl-sn-glycerol-3-phosphate acyltransferase converts LPA into phosphatidic acid (PA or 1,2-diacyl-sn-glycerol 3-phosphate) by esterifying an acyl-group to the sn-2 position of the glycerol backbone. PA is then transferred to the inner mitochondrial membrane to continue cardiolipin synthesis. Fourth, magnesium-dependent phosphatidate cytidylyltransferase catalyzes the conversion of PA into CDP-diacylglycerol. Fifth, CDP-diacylglycerol--glycerol-3-phosphate 3-phosphatidyltransferase synthesizes phosphatidylglycerophosphate (PGP). Sixth, phosphatidylglycerophosphatase and protein-tyrosine phosphatase dephosphorylates PGP to form phosphatidylglycerol (PG). Last, cardiolipin synthase catalyzes the synthesis of cardiolipin by transferring a phosphatidyl group from a second CDP-diacylglycerol to PG. It requires a divalent metal cation cofactor.

Reactions among these elements
1. Dihydroxyacetone phosphate + NADH => Glycerol 3-phosphate + NAD; enzyme: Glycerol-3-phosphate dehydrogenase [NAD(+)], cytoplasmic (GPD1)
2. Isododecanoyl-CoA + Glycerol 3-phosphate => Coenzyme A + LysoPA(i-12:0/0:0); enzyme: Glycerol-3-phosphate acyltransferase
3. LysoPA(i-12:0/0:0) + Isotridecanoyl-CoA => PA(i-12:0/i-13:0) + Coenzyme A; enzyme: 1-Acyl-sn-glycerol-3-phosphate acyltransferase epsilon
4. Cytidine triphosphate + PA(i-12:0/i-13:0) => Pyrophosphate + CDP-DG(i-12:0/i-13:0); enzyme: Phosphatidate cytidylyltransferase 2
5. CDP-DG(i-12:0/i-13:0) + Glycerol 3-phosphate => PGP(i-12:0/i-13:0) + Cytidine monophosphate; enzyme: CDP-diacylglycerol--glycerol-3-phosphate 3-phosphatidyltransferase, mitochondrial

Proteins
Glycerol-3-phosphate dehydrogenase [NAD(+)], cytoplasmic (GPD1, Q5EA88); Glycerol-3-phosphate dehydrogenase [NAD(+)], cytoplasmic (GPD1, Q2HJE6); Phosphatidate cytidylyltransferase 2 (CDS2, A0JNC1); CDP-diacylglycerol--glycerol-3-phosphate 3-phosphatidyltransferase, mitochondrial (PGS1, Q2KJ28); Glycerol-3-phosphate acyltransferase; 1-Acyl-sn-glycerol-3-phosphate acyltransferase epsilon; Phosphatidylglycerophosphatase and protein-tyrosine phosphatase 1; Cardiolipin synthase

Genes in the diagram
GPAM, AGPAT4, PTPMT1, CRLS1

Metabolites
CDP-DG(a-13:0/i-19:0); CDP-DG(i-12:0/i-13:0); Coenzyme A; Cytidine monophosphate; Cytidine triphosphate; Dihydroxyacetone phosphate; Glycerol 3-phosphate; Hydrogen Ion; Isododecanoyl-CoA; Isotridecanoyl-CoA; LysoPA(i-12:0/0:0); NAD; NADH; PA(i-12:0/i-13:0); PG(16:0/16:0); PGP(i-12:0/i-13:0); Phosphate; Pyrophosphate; Water

References
PMID 16305752, PMID 16276094, PMID 19393038